filtered-Reactions.tbl (DriesClose/Validation-PaRMMoSaHN): curcuminoid biosynthesis
Organism: an organism or community that the file does not name
3 reactions and 1 gene.

reaction | equation | compartment | EC | gene rule | PMID
S-Adenosyl-L-methionine:caffeoyl-CoA 3-O-methyltransferase | S-Adenosyl-L-methionine + Caffeoyl-CoA ⇌ H+ + S-Adenosyl-homocysteine + Feruloyl-CoA | cytosol | 2.1.1.104 | EABAIN_09330 | -
S-adenosyl-L-methionine:caffeoyl-CoA 3-O-methyltransferase | S-Adenosyl-L-methionine + 5-Hydroxyferuloyl-CoA ⇌ 2 H+ + S-Adenosyl-homocysteine + Sinapoyl-CoA | cytosol | 2.1.1.104 | EABAIN_09330 | -
Ferulate:CoA ligase (AMP-forming) | ATP + CoA + Ferulate → PPi + H+ + AMP + Feruloyl-CoA | cytosol | 6.2.1.34 | - | -